Lactobacillus paracasei subsp. paracasei Lpp22 (Tjmoutinho/Lactobacillus): Chloroalkane and chloroalkene degradation
Organism: Lacticaseibacillus paracasei subsp. paracasei Lpp22
3 reactions and 3 genes.
The model file names no subsystems; reactions are grouped by the subsystem or pathway that their identifiers have in BiGG, VMH, KEGG or MetaCyc, so a group may be only a fragment of its pathway.

1. trans-3-Chloro-2-propene-1-ol:NAD+ oxidoreductase, EC 1.1.1.1
   NAD + trans-3-Chloro-2-propene-1-ol ⇌ NADH + H+ + 3-Chloroallyl aldehyde  (cytosol)
   Genes: 1256221_._3_._peg_._2051 or 1256221_._3_._peg_._2309

2. cis-3-Chloro-2-propene-1-ol:NAD+ oxidoreductase, EC 1.1.1.1
   NAD + cis-3-Chloro-2-propene-1-ol ⇌ NADH + H+ + cis-3-Chloroallyl aldehyde  (cytosol)
   Genes: 1256221_._3_._peg_._2051 or 1256221_._3_._peg_._2309

3. dichloromethane chloride-lyase (adding H2O; chloride-hydrolysing; formaldehyde-forming), EC 4.5.1.3
   H2O + Dichloromethane ⇌ Formaldehyde + 2 H+ + 2 Cl-  (cytosol)
   Genes: 1256221_._3_._peg_._1224

Genes: 1256221_._3_._peg_._2051, 1256221_._3_._peg_._2309, 1256221_._3_._peg_._1224